A KEGG organism pathway
Organism: Salinimonas iocasae (Prokaryotes > Bacteria > other Gammaproteobacteria > Salinimonas)
The steps and any description are KEGG's general ones. This genome's genes are matched to them by orthology.

Reaction sequence 1
Step 1: Pyruvate => (S)-2-Acetolactate. (S)-2-Acetolactate + CO2 <=> 2 Pyruvate (R00226, EC 2.2.1.6). Catalysed by acetolactate synthase I/II/III large subunit: FBQ74_01700, FBQ74_15375; acetolactate synthase I/III small subunit: ilvN (FBQ74_15370).
Step 2: (S)-2-Acetolactate <=> 3-Hydroxy-3-methyl-2-oxobutanoic acid (R05071, EC 1.1.1.86). Catalysed by ketol-acid reductoisomerase: ilvC (FBQ74_16905).
Step 3: 3-Hydroxy-3-methyl-2-oxobutanoic acid => (R)-2,3-Dihydroxy-3-methylbutanoate. (R)-2,3-Dihydroxy-3-methylbutanoate + NADP+ <=> 3-Hydroxy-3-methyl-2-oxobutanoic acid + NADPH + H+ (R04440, EC 1.1.1.86). Catalysed by ketol-acid reductoisomerase: ilvC.
* Alternative to steps 2-3: (S)-2-Acetolactate => (R)-2,3-Dihydroxy-3-methylbutanoate. (R)-2,3-Dihydroxy-3-methylbutanoate + NADP+ <=> (S)-2-Acetolactate + NADPH + H+ (R04439, EC 1.1.1.86). Catalysed by ketol-acid reductoisomerase: ilvC.
Step 4: (R)-2,3-Dihydroxy-3-methylbutanoate => 3-Methyl-2-oxobutanoic acid. (R)-2,3-Dihydroxy-3-methylbutanoate <=> 3-Methyl-2-oxobutanoic acid + H2O (R04441, EC 4.2.1.9). Catalysed by dihydroxy-acid dehydratase: ilvD (FBQ74_16880).
Step 5: 3-Methyl-2-oxobutanoic acid <=> L-Valine. L-Valine + 2-Oxoglutarate <=> 3-Methyl-2-oxobutanoic acid + L-Glutamate (R01214, EC 2.6.1.42). Catalysed by branched-chain amino acid aminotransferase: FBQ74_16885.
Step 6: New starting compound: 2-Oxobutanoate => (S)-2-Aceto-2-hydroxybutanoate. Pyruvate + 2-Oxobutanoate <=> (S)-2-Aceto-2-hydroxybutanoate + CO2 (R08648, EC 2.2.1.6). Catalysed by acetolactate synthase I/II/III large subunit: FBQ74_01700, FBQ74_15375; acetolactate synthase I/III small subunit: ilvN.
Step 7: (S)-2-Aceto-2-hydroxybutanoate <=> (R)-3-Hydroxy-3-methyl-2-oxopentanoate (R05069, EC 1.1.1.86). Catalysed by ketol-acid reductoisomerase: ilvC.
Step 8: (R)-3-Hydroxy-3-methyl-2-oxopentanoate => (R)-2,3-Dihydroxy-3-methylpentanoate. (R)-2,3-Dihydroxy-3-methylpentanoate + NADP+ <=> (R)-3-Hydroxy-3-methyl-2-oxopentanoate + NADPH + H+ (R05068, EC 1.1.1.86). Catalysed by ketol-acid reductoisomerase: ilvC.
Step 9: (R)-2,3-Dihydroxy-3-methylpentanoate => (S)-3-Methyl-2-oxopentanoic acid. (R)-2,3-Dihydroxy-3-methylpentanoate <=> (S)-3-Methyl-2-oxopentanoic acid + H2O (R05070, EC 4.2.1.9). Catalysed by dihydroxy-acid dehydratase: ilvD.
Step 10: (S)-3-Methyl-2-oxopentanoic acid <=> L-Isoleucine. L-Isoleucine + 2-Oxoglutarate <=> (S)-3-Methyl-2-oxopentanoic acid + L-Glutamate (R02199, EC 2.6.1.42). Catalysed by branched-chain amino acid aminotransferase: FBQ74_16885.

Reaction sequence 2
Step 1: L-Aspartate => 4-Phospho-L-aspartate. ATP + L-Aspartate <=> ADP + 4-Phospho-L-aspartate (R00480, EC 2.7.2.4). Catalysed by aspartate kinase: lysC (FBQ74_14135); bifunctional aspartokinase / homoserine dehydrogenase 1: thrA (FBQ74_04210).
Step 2: 4-Phospho-L-aspartate => L-Aspartate 4-semialdehyde. L-Aspartate 4-semialdehyde + Orthophosphate + NADP+ <=> 4-Phospho-L-aspartate + NADPH + H+ (R02291, EC 1.2.1.11). Catalysed by aspartate-semialdehyde dehydrogenase: FBQ74_06520, asd (FBQ74_06695).
Step 3: L-Aspartate 4-semialdehyde => (2S,4S)-4-Hydroxy-2,3,4,5-tetrahydrodipicolinate. L-Aspartate 4-semialdehyde + Pyruvate <=> (2S,4S)-4-Hydroxy-2,3,4,5-tetrahydrodipicolinate + H2O (R10147, EC 4.3.3.7). Catalysed by 4-hydroxy-tetrahydrodipicolinate synthase: FBQ74_07790.
Step 4: (2S,4S)-4-Hydroxy-2,3,4,5-tetrahydrodipicolinate => 2,3,4,5-Tetrahydrodipicolinate. 2,3,4,5-Tetrahydrodipicolinate + NAD+ + H2O <=> (2S,4S)-4-Hydroxy-2,3,4,5-tetrahydrodipicolinate + NADH + H+ (R04198, EC 1.17.1.8). Catalysed by 4-hydroxy-tetrahydrodipicolinate reductase: dapB (FBQ74_10900). Alternatively: 2,3,4,5-Tetrahydrodipicolinate + NADP+ + H2O <=> (2S,4S)-4-Hydroxy-2,3,4,5-tetrahydrodipicolinate + NADPH + H+ (R04199, EC 1.17.1.8). Catalysed by 4-hydroxy-tetrahydrodipicolinate reductase: dapB.
Step 5: 2,3,4,5-Tetrahydrodipicolinate => N-Succinyl-2-L-amino-6-oxoheptanedioate. Succinyl-CoA + 2,3,4,5-Tetrahydrodipicolinate + H2O <=> CoA + N-Succinyl-2-L-amino-6-oxoheptanedioate (R04365, EC 2.3.1.117). Catalysed by 2,3,4,5-tetrahydropyridine-2,6-dicarboxylate N-succinyltransferase: dapD (FBQ74_12960).
Step 6: N-Succinyl-2-L-amino-6-oxoheptanedioate => N-Succinyl-LL-2,6-diaminoheptanedioate. N-Succinyl-LL-2,6-diaminoheptanedioate + 2-Oxoglutarate <=> N-Succinyl-2-L-amino-6-oxoheptanedioate + L-Glutamate (R04475, EC 2.6.1.17). Catalysed by acetylornithine/N-succinyldiaminopimelate aminotransferase: FBQ74_15670.
Step 7: N-Succinyl-LL-2,6-diaminoheptanedioate => LL-2,6-Diaminoheptanedioate. N-Succinyl-LL-2,6-diaminoheptanedioate + H2O <=> Succinate + LL-2,6-Diaminoheptanedioate (R02734, EC 3.5.1.18). Catalysed by succinyl-diaminopimelate desuccinylase: dapE (FBQ74_05655), dapE (FBQ74_10505).
Step 8: LL-2,6-Diaminoheptanedioate <=> meso-2,6-Diaminoheptanedioate (R02735, EC 5.1.1.7). Catalysed by diaminopimelate epimerase: dapF (FBQ74_00860).
Step 9: meso-2,6-Diaminoheptanedioate => L-Lysine. meso-2,6-Diaminoheptanedioate <=> L-Lysine + CO2 (R00451, EC 4.1.1.20). Catalysed by diaminopimelate decarboxylase: lysA (FBQ74_00865).

Reaction sequence 3
Step 1: 5-Phospho-alpha-D-ribose 1-diphosphate => 1-(5-Phospho-D-ribosyl)-ATP. 1-(5-Phospho-D-ribosyl)-ATP + Diphosphate <=> ATP + 5-Phospho-alpha-D-ribose 1-diphosphate (R01071, EC 2.4.2.17). Catalysed by ATP phosphoribosyltransferase: hisG (FBQ74_06170).
Step 2: 1-(5-Phospho-D-ribosyl)-ATP => Phosphoribosyl-AMP. 1-(5-Phospho-D-ribosyl)-ATP + H2O <=> Phosphoribosyl-AMP + Diphosphate (R04035, EC 3.6.1.31). Catalysed by phosphoribosyl-AMP cyclohydrolase / phosphoribosyl-ATP pyrophosphohydrolase: FBQ74_06135.
Step 3: Phosphoribosyl-AMP => 5-(5-Phospho-D-ribosylaminoformimino)-1-(5-phosphoribosyl)-imidazole-4-carboxamide. Phosphoribosyl-AMP + H2O <=> 5-(5-Phospho-D-ribosylaminoformimino)-1-(5-phosphoribosyl)-imidazole-4-carboxamide (R04037, EC 3.5.4.19). Catalysed by phosphoribosyl-AMP cyclohydrolase / phosphoribosyl-ATP pyrophosphohydrolase: FBQ74_06135.
Step 4: 5-(5-Phospho-D-ribosylaminoformimino)-1-(5-phosphoribosyl)-imidazole-4-carboxamide <=> N-(5'-Phospho-D-1'-ribulosylformimino)-5-amino-1-(5''-phospho-D-ribosyl)-4-imidazolecarboxamide (R04640, EC 5.3.1.16). Catalysed by phosphoribosylformimino-5-aminoimidazole carboxamide ribotide isomerase: hisA (FBQ74_06145).
Step 5: N-(5'-Phospho-D-1'-ribulosylformimino)-5-amino-1-(5''-phospho-D-ribosyl)-4-imidazolecarboxamide => D-erythro-1-(Imidazol-4-yl)glycerol 3-phosphate. N-(5'-Phospho-D-1'-ribulosylformimino)-5-amino-1-(5''-phospho-D-ribosyl)-4-imidazolecarboxamide + L-Glutamine <=> D-erythro-1-(Imidazol-4-yl)glycerol 3-phosphate + 1-(5'-Phosphoribosyl)-5-amino-4-imidazolecarboxamide + L-Glutamate (R04558, EC 4.3.2.10). Catalysed by imidazole glycerol-phosphate synthase subunit HisF: hisF (FBQ74_06140); imidazole glycerol-phosphate synthase subunit HisH: hisH (FBQ74_06150).
Step 6: D-erythro-1-(Imidazol-4-yl)glycerol 3-phosphate => 3-(Imidazol-4-yl)-2-oxopropyl phosphate. D-erythro-1-(Imidazol-4-yl)glycerol 3-phosphate <=> 3-(Imidazol-4-yl)-2-oxopropyl phosphate + H2O (R03457, EC 4.2.1.19). Catalysed by imidazoleglycerol-phosphate dehydratase / histidinol-phosphatase: hisB (FBQ74_06155).
Step 7: 3-(Imidazol-4-yl)-2-oxopropyl phosphate => L-Histidinol phosphate. L-Histidinol phosphate + 2-Oxoglutarate <=> 3-(Imidazol-4-yl)-2-oxopropyl phosphate + L-Glutamate (R03243, EC 2.6.1.9). Catalysed by histidinol-phosphate aminotransferase: hisC (FBQ74_06160).
Step 8: L-Histidinol phosphate => L-Histidinol. L-Histidinol phosphate + H2O <=> L-Histidinol + Orthophosphate (R03013, EC 3.1.3.15). Catalysed by imidazoleglycerol-phosphate dehydratase / histidinol-phosphatase: hisB.
Step 9: L-Histidinol => L-Histidinal. L-Histidinol + NAD+ <=> L-Histidinal + NADH + H+ (R03012, EC 1.1.1.23). Catalysed by histidinol dehydrogenase: hisD (FBQ74_06165).
Step 10: L-Histidinal => L-Histidine. L-Histidinal + H2O + NAD+ <=> L-Histidine + NADH + H+ (R01163, EC 1.1.1.23). Catalysed by histidinol dehydrogenase: hisD.

Reaction sequence 4
Step 1: Phosphoenolpyruvate + D-Erythrose 4-phosphate => 2-Dehydro-3-deoxy-D-arabino-heptonate 7-phosphate. Phosphoenolpyruvate + D-Erythrose 4-phosphate + H2O <=> 2-Dehydro-3-deoxy-D-arabino-heptonate 7-phosphate + Orthophosphate (R01826, EC 2.5.1.54). Catalysed by 3-deoxy-7-phosphoheptulonate synthase: FBQ74_11330, FBQ74_11670.
Step 2: 2-Dehydro-3-deoxy-D-arabino-heptonate 7-phosphate => 3-Dehydroquinate. 2-Dehydro-3-deoxy-D-arabino-heptonate 7-phosphate <=> 3-Dehydroquinate + Orthophosphate (R03083, EC 4.2.3.4). Catalysed by 3-dehydroquinate synthase: aroB (FBQ74_15615).
Step 3: 3-Dehydroquinate => 3-Dehydroshikimate. 3-Dehydroquinate <=> 3-Dehydroshikimate + H2O (R03084, EC 4.2.1.10). Catalysed by 3-dehydroquinate dehydratase II: aroQ (FBQ74_16385).
Step 4: 3-Dehydroshikimate => Shikimate. Shikimate + NADP+ <=> 3-Dehydroshikimate + NADPH + H+ (R02413, EC 1.1.1.25). Catalysed by shikimate dehydrogenase: aroE (FBQ74_00150).
Step 5: Shikimate => Shikimate 3-phosphate. ATP + Shikimate <=> ADP + Shikimate 3-phosphate (R02412, EC 2.7.1.71). Catalysed by shikimate kinase: aroK (FBQ74_15610).
Step 6: Shikimate 3-phosphate => 5-O-(1-Carboxyvinyl)-3-phosphoshikimate. Phosphoenolpyruvate + Shikimate 3-phosphate <=> Orthophosphate + 5-O-(1-Carboxyvinyl)-3-phosphoshikimate (R03460, EC 2.5.1.19). Catalysed by 3-phosphoshikimate 1-carboxyvinyltransferase: aroA (FBQ74_07840).
Step 7: 5-O-(1-Carboxyvinyl)-3-phosphoshikimate => Chorismate. 5-O-(1-Carboxyvinyl)-3-phosphoshikimate <=> Chorismate + Orthophosphate (R01714, EC 4.2.3.5). Catalysed by chorismate synthase: aroC (FBQ74_12080).

Reaction sequence 5
Step 1: Chorismate => Anthranilate. Chorismate + Ammonia <=> Anthranilate + Pyruvate + H2O (R00985, EC 4.1.3.27). Catalysed by anthranilate synthase component I: FBQ74_11135; anthranilate synthase component II: FBQ74_11140. Alternatively: Chorismate + L-Glutamine <=> Anthranilate + Pyruvate + L-Glutamate (R00986, EC 4.1.3.27). Catalysed by anthranilate synthase component I: FBQ74_11135; anthranilate synthase component II: FBQ74_11140.
Step 2: Anthranilate => N-(5-Phospho-D-ribosyl)anthranilate. N-(5-Phospho-D-ribosyl)anthranilate + Diphosphate <=> Anthranilate + 5-Phospho-alpha-D-ribose 1-diphosphate (R01073, EC 2.4.2.18). Catalysed by anthranilate phosphoribosyltransferase: trpD (FBQ74_11145).
Step 3: N-(5-Phospho-D-ribosyl)anthranilate <=> 1-(2-Carboxyphenylamino)-1-deoxy-D-ribulose 5-phosphate (R03509, EC 5.3.1.24). Catalysed by indole-3-glycerol phosphate synthase / phosphoribosylanthranilate isomerase: trpCF (FBQ74_11150).
Step 4: 1-(2-Carboxyphenylamino)-1-deoxy-D-ribulose 5-phosphate => Indoleglycerol phosphate. 1-(2-Carboxyphenylamino)-1-deoxy-D-ribulose 5-phosphate <=> Indoleglycerol phosphate + CO2 + H2O (R03508, EC 4.1.1.48). Catalysed by indole-3-glycerol phosphate synthase / phosphoribosylanthranilate isomerase: trpCF.
Step 5: Indoleglycerol phosphate => L-Tryptophan. L-Serine + Indoleglycerol phosphate <=> L-Tryptophan + D-Glyceraldehyde 3-phosphate + H2O (R02722, EC 4.2.1.20). Catalysed by tryptophan synthase alpha chain: trpA (FBQ74_11160); tryptophan synthase beta chain: trpB (FBQ74_11155).

Reaction sequence 6
Step 1: Glycerone phosphate <=> D-Glyceraldehyde 3-phosphate. D-Glyceraldehyde 3-phosphate <=> Glycerone phosphate (R01015, EC 5.3.1.1). Catalysed by triosephosphate isomerase (TIM): FBQ74_09040.
Step 2: D-Glyceraldehyde 3-phosphate <=> 3-Phospho-D-glyceroyl phosphate. D-Glyceraldehyde 3-phosphate + Orthophosphate + NAD+ <=> 3-Phospho-D-glyceroyl phosphate + NADH + H+ (R01061, EC 1.2.1.12). Catalysed by glyceraldehyde 3-phosphate dehydrogenase (phosphorylating): gap (FBQ74_07540), FBQ74_07575.
Step 3: 3-Phospho-D-glyceroyl phosphate <=> 3-Phospho-D-glycerate. ATP + 3-Phospho-D-glycerate <=> ADP + 3-Phospho-D-glyceroyl phosphate (R01512, EC 2.7.2.3). Catalysed by phosphoglycerate kinase: FBQ74_13775.
Step 4: 3-Phospho-D-glycerate <=> 2-Phospho-D-glycerate. 2-Phospho-D-glycerate <=> 3-Phospho-D-glycerate (R01518, EC 5.4.2.11). Catalysed by 2,3-bisphosphoglycerate-dependent phosphoglycerate mutase: gpmA (FBQ74_16100).
Step 5: 2-Phospho-D-glycerate <=> Phosphoenolpyruvate. 2-Phospho-D-glycerate <=> Phosphoenolpyruvate + H2O (R00658, EC 4.2.1.11). Catalysed by enolase 1/2/3: FBQ74_13315.
Step 6: Phosphoenolpyruvate => Pyruvate. ATP + Pyruvate <=> ADP + Phosphoenolpyruvate (R00200, EC 2.7.1.40). Catalysed by pyruvate kinase: pyk (FBQ74_07495).

Reaction sequence 7
Step 1: L-Aspartate => 4-Phospho-L-aspartate. Reaction R00480 (lysC, thrA), as in step 1 of reaction sequence 2.
Step 2: 4-Phospho-L-aspartate => L-Aspartate 4-semialdehyde. Reaction R02291 (FBQ74_06520, asd), as in step 2 of reaction sequence 2.
Step 3: L-Aspartate 4-semialdehyde => L-Homoserine. L-Homoserine + NAD+ <=> L-Aspartate 4-semialdehyde + NADH + H+ (R01773, EC 1.1.1.3). Catalysed by bifunctional aspartokinase / homoserine dehydrogenase 1: thrA. Alternatively: L-Homoserine + NADP+ <=> L-Aspartate 4-semialdehyde + NADPH + H+ (R01775, EC 1.1.1.3). Catalysed by bifunctional aspartokinase / homoserine dehydrogenase 1: thrA.
Step 4: L-Homoserine => O-Phospho-L-homoserine. ATP + L-Homoserine <=> ADP + O-Phospho-L-homoserine (R01771, EC 2.7.1.39). Catalysed by homoserine kinase: thrB (FBQ74_04215).
Step 5: O-Phospho-L-homoserine => L-Threonine. O-Phospho-L-homoserine + H2O <=> L-Threonine + Orthophosphate (R01466, EC 4.2.3.1). Catalysed by threonine synthase: thrC (FBQ74_04220).

Reaction sequence 8
Step 1: D-Fructose 6-phosphate + D-Glyceraldehyde 3-phosphate <=> D-Erythrose 4-phosphate + D-Xylulose 5-phosphate (R01067, EC 2.2.1.1). Catalysed by transketolase: tkt (FBQ74_03020), tkt (FBQ74_13785).
Step 2: D-Erythrose 4-phosphate + D-Fructose 6-phosphate <=> Sedoheptulose 7-phosphate + D-Glyceraldehyde 3-phosphate. Sedoheptulose 7-phosphate + D-Glyceraldehyde 3-phosphate <=> D-Erythrose 4-phosphate + D-Fructose 6-phosphate (R08575, EC 2.2.1.2). Catalysed by transaldolase: tal (FBQ74_03025), tal (FBQ74_04250).
Step 3: Sedoheptulose 7-phosphate + D-Glyceraldehyde 3-phosphate <=> D-Ribose 5-phosphate + D-Xylulose 5-phosphate (R01641, EC 2.2.1.1). Catalysed by transketolase: tkt.
Step 4: D-Xylulose 5-phosphate <=> D-Ribulose 5-phosphate. D-Ribulose 5-phosphate <=> D-Xylulose 5-phosphate (R01529, EC 5.1.3.1). Catalysed by ribulose-phosphate 3-epimerase: FBQ74_15650.
Step 5: D-Ribulose 5-phosphate <=> D-Ribose 5-phosphate. D-Ribose 5-phosphate <=> D-Ribulose 5-phosphate (R01056, EC 5.3.1.6). Catalysed by ribose 5-phosphate isomerase A: rpiA (FBQ74_04590).

Reaction sequence 9
Step 1: Oxaloacetate + Acetyl-CoA => Citrate. Citrate + CoA <=> Acetyl-CoA + H2O + Oxaloacetate (R00351, EC 2.3.3.1, 2.3.3.5). Catalysed by citrate synthase: gltA (FBQ74_08810); 2-methylcitrate synthase: prpC (FBQ74_04100).
Step 2: Citrate => Isocitrate. Citrate <=> cis-Aconitate + H2O (R01325, EC 4.2.1.3). Catalysed by aconitate hydratase: acnA (FBQ74_01470); aconitate hydratase 2 / 2-methylisocitrate dehydratase: acnB (FBQ74_14145). Then: Isocitrate <=> cis-Aconitate + H2O (R01900, EC 4.2.1.3). Catalysed by aconitate hydratase: acnA; aconitate hydratase 2 / 2-methylisocitrate dehydratase: acnB. Alternatively: Citrate <=> Isocitrate (R01324, EC 4.2.1.3). Catalysed by aconitate hydratase: acnA; aconitate hydratase 2 / 2-methylisocitrate dehydratase: acnB.
Step 3: Isocitrate => 2-Oxoglutarate. Isocitrate + NADP+ <=> Oxalosuccinate + NADPH + H+ (R01899, EC 1.1.1.42). Catalysed by isocitrate dehydrogenase: FBQ74_07430. Then: Oxalosuccinate <=> 2-Oxoglutarate + CO2 (R00268, EC 1.1.1.42). Catalysed by isocitrate dehydrogenase: FBQ74_07430. Alternatively: Isocitrate + NADP+ <=> 2-Oxoglutarate + CO2 + NADPH + H+ (R00267, EC 1.1.1.42). Catalysed by isocitrate dehydrogenase: FBQ74_07430. Alternatively: Isocitrate + NAD+ <=> 2-Oxoglutarate + CO2 + NADH + H+ (R00709, EC 1.1.1.41). Catalysed by isocitrate dehydrogenase (NAD+): FBQ74_13035.

Reaction sequence 10
Step 1: 3-Phospho-D-glycerate <=> 3-Phosphonooxypyruvate. 3-Phospho-D-glycerate + NAD+ <=> 3-Phosphonooxypyruvate + NADH + H+ (R01513, EC 1.1.1.95). Catalysed by D-3-phosphoglycerate dehydrogenase / 2-oxoglutarate reductase: serA (FBQ74_04585).
Step 2: 3-Phosphonooxypyruvate <=> O-Phospho-L-serine. O-Phospho-L-serine + 2-Oxoglutarate <=> 3-Phosphonooxypyruvate + L-Glutamate (R04173, EC 2.6.1.52). Catalysed by phosphoserine aminotransferase: serC (FBQ74_07835).
Step 3: O-Phospho-L-serine => L-Serine. O-Phospho-L-serine + H2O <=> L-Serine + Orthophosphate (R00582, EC 3.1.3.3). Catalysed by phosphoserine phosphatase: serB (FBQ74_05825).

Reaction sequence 11
Step 1: L-Glutamate => L-Glutamyl 5-phosphate. ATP + L-Glutamate <=> ADP + L-Glutamyl 5-phosphate (R00239, EC 2.7.2.11). Catalysed by glutamate 5-kinase: proB (FBQ74_08965), proB (FBQ74_16960).
Step 2: L-Glutamyl 5-phosphate => L-Glutamate 5-semialdehyde. L-Glutamate 5-semialdehyde + Orthophosphate + NADP+ <=> L-Glutamyl 5-phosphate + NADPH + H+ (R03313, EC 1.2.1.41). Catalysed by glutamate-5-semialdehyde dehydrogenase: FBQ74_08960.
Step 3: L-Glutamate 5-semialdehyde => (S)-1-Pyrroline-5-carboxylate. L-Glutamate 5-semialdehyde <=> (S)-1-Pyrroline-5-carboxylate + H2O (R03314). Non-enzymatic.
Step 4: (S)-1-Pyrroline-5-carboxylate => L-Proline. L-Proline + NADP+ <=> (S)-1-Pyrroline-5-carboxylate + NADPH + H+ (R01251, EC 1.5.1.2). Catalysed by pyrroline-5-carboxylate reductase: FBQ74_04275.

Reaction sequence 12
Step 1: Carbamoyl phosphate + L-Ornithine => L-Citrulline. Carbamoyl phosphate + L-Ornithine <=> Orthophosphate + L-Citrulline (R01398, EC 2.1.3.3). Catalysed by ornithine carbamoyltransferase: FBQ74_15515.
Step 2: L-Citrulline + L-Aspartate => N-(L-Arginino)succinate. ATP + L-Citrulline + L-Aspartate <=> AMP + Diphosphate + N-(L-Arginino)succinate (R01954, EC 6.3.4.5). Catalysed by argininosuccinate synthase: FBQ74_15520.
Step 3: N-(L-Arginino)succinate => L-Arginine + Fumarate. N-(L-Arginino)succinate <=> Fumarate + L-Arginine (R01086, EC 4.3.2.1). Catalysed by argininosuccinate lyase: argH (FBQ74_15525).

Reaction sequence 13
Step 1: L-Serine => O-Acetyl-L-serine. L-Serine + Acetyl-CoA <=> O-Acetyl-L-serine + CoA (R00586, EC 2.3.1.30). Catalysed by serine O-acetyltransferase: cysE (FBQ74_00840), cysE (FBQ74_05420).
Step 2: O-Acetyl-L-serine + Hydrogen sulfide => L-Cysteine. O-Acetyl-L-serine + Hydrogen sulfide <=> L-Cysteine + Acetate (R00897, EC 2.5.1.47). Catalysed by cysteine synthase: FBQ74_02240, cysK (FBQ74_09220).

Reaction sequence 14 (genes listed for only part of it)
Step 1: L-Aspartate => 4-Phospho-L-aspartate. Reaction R00480 (lysC, thrA), as in step 1 of reaction sequence 2.
Step 2: 4-Phospho-L-aspartate => L-Aspartate 4-semialdehyde. Reaction R02291 (FBQ74_06520, asd), as in step 2 of reaction sequence 2.
Step 3: L-Aspartate 4-semialdehyde => L-Homoserine. Reaction R01773 (thrA), as in step 3 of reaction sequence 7. Alternatively: Reaction R01775 (thrA), as in step 3 of reaction sequence 7.
Step 4: L-Homoserine => O-Succinyl-L-homoserine. Succinyl-CoA + L-Homoserine <=> CoA + O-Succinyl-L-homoserine (R01777, EC 2.3.1.46). Catalysed by homoserine O-acetyltransferase/O-succinyltransferase: FBQ74_10965; homoserine O-succinyltransferase/O-acetyltransferase: metA (FBQ74_12465).
Step 5: O-Succinyl-L-homoserine => L-Cystathionine. Reaction R03260. No gene is listed for this step.
Step 6: From the product of step 3: L-Homoserine => O-Phospho-L-homoserine. Reaction R01771 (thrB), as in step 4 of reaction sequence 7.
Step 7: O-Phospho-L-homoserine => L-Cystathionine. Reaction R13363. No gene is listed for this step.
Step 8: L-Cystathionine => L-Homocysteine. L-Cystathionine + H2O <=> L-Homocysteine + Ammonia + Pyruvate (R01286, EC 4.4.1.13). Catalysed by cysteine-S-conjugate beta-lyase: FBQ74_03945, FBQ74_07955.
Step 9: L-Homocysteine => L-Methionine. 5-Methyltetrahydrofolate + L-Homocysteine <=> Tetrahydrofolate + L-Methionine (R00946, EC 2.1.1.13). Catalysed by 5-methyltetrahydrofolate--homocysteine methyltransferase: metH (FBQ74_12455). Alternatively: 5-Methyltetrahydropteroyltri-L-glutamate + L-Homocysteine <=> Tetrahydropteroyltri-L-glutamate + L-Methionine (R04405, EC 2.1.1.14). Catalysed by 5-methyltetrahydropteroyltriglutamate--homocysteine methyltransferase: metE (FBQ74_11995).

Reaction sequence 15 (genes listed for only part of it)
Step 1: L-Glutamate => N-Acetyl-L-glutamate. Acetyl-CoA + L-Glutamate <=> CoA + N-Acetyl-L-glutamate (R00259, EC 2.3.1.1). Catalysed by amino-acid N-acetyltransferase: FBQ74_15530.
Step 2: N-Acetyl-L-glutamate => N-Acetyl-L-glutamate 5-phosphate. ATP + N-Acetyl-L-glutamate <=> ADP + N-Acetyl-L-glutamate 5-phosphate (R02649, EC 2.7.2.8). Catalysed by acetylglutamate kinase: argB (FBQ74_15510).
Step 3: N-Acetyl-L-glutamate 5-phosphate => N-Acetyl-L-glutamate 5-semialdehyde. N-Acetyl-L-glutamate 5-semialdehyde + Orthophosphate + NADP+ <=> N-Acetyl-L-glutamate 5-phosphate + NADPH + H+ (R03443, EC 1.2.1.38). Catalysed by N-acetyl-gamma-glutamyl-phosphate reductase: argC (FBQ74_15505).
Step 4: N-Acetyl-L-glutamate 5-semialdehyde => N-Acetylornithine. N-Acetylornithine + 2-Oxoglutarate <=> N-Acetyl-L-glutamate 5-semialdehyde + L-Glutamate (R02283, EC 2.6.1.11). Catalysed by acetylornithine/N-succinyldiaminopimelate aminotransferase: FBQ74_15670.
Step 5: N-Acetylornithine + Carbamoyl phosphate => N-Acetyl-L-citrulline. Reaction R07245. No gene is listed for this step.
Step 6: N-Acetyl-L-citrulline => L-Citrulline. Reaction R09107. No gene is listed for this step.
Step 7: L-Citrulline + L-Aspartate => N-(L-Arginino)succinate. Reaction R01954 (FBQ74_15520), as in step 2 of reaction sequence 12.
Step 8: N-(L-Arginino)succinate => L-Arginine + Fumarate. Reaction R01086 (argH), as in step 3 of reaction sequence 12.

Reaction sequence 16
Step 1: Chorismate <=> Prephenate (R01715, EC 5.4.99.5). Catalysed by chorismate mutase / prephenate dehydratase: pheA (FBQ74_11635); chorismate mutase / prephenate dehydrogenase: tyrA (FBQ74_11665).
Step 2: Prephenate => Phenylpyruvate. Prephenate <=> Phenylpyruvate + H2O + CO2 (R01373, EC 4.2.1.51). Catalysed by chorismate mutase / prephenate dehydratase: pheA.
Step 3: Phenylpyruvate => L-Phenylalanine. L-Phenylalanine + 2-Oxoglutarate <=> Phenylpyruvate + L-Glutamate (R00694, EC 2.6.1.1, 2.6.1.9). Catalysed by aspartate aminotransferase: FBQ74_09270; histidinol-phosphate aminotransferase: hisC.

Reaction sequence 17
Step 1: Chorismate => Prephenate. Reaction R01715 (pheA, tyrA), as in step 1 of reaction sequence 16.
Step 2: Prephenate => 3-(4-Hydroxyphenyl)pyruvate. Prephenate + NAD+ <=> 3-(4-Hydroxyphenyl)pyruvate + CO2 + NADH + H+ (R01728, EC 1.3.1.12). Catalysed by chorismate mutase / prephenate dehydrogenase: tyrA.
Step 3: 3-(4-Hydroxyphenyl)pyruvate => L-Tyrosine. L-Tyrosine + 2-Oxoglutarate <=> 3-(4-Hydroxyphenyl)pyruvate + L-Glutamate (R00734, EC 2.6.1.1, 2.6.1.9). Catalysed by aspartate aminotransferase: FBQ74_09270; histidinol-phosphate aminotransferase: hisC.

Reaction sequence 18 (genes listed for only part of it)
Step 1: Pyruvate => (R)-2-Methylmalate. Reaction R07399. No gene is listed for this step.
Step 2: (R)-2-Methylmalate => 2-Methylmaleate. (R)-2-Methylmalate <=> 2-Methylmaleate + H2O (R03896, EC 4.2.1.35). Catalysed by 3-isopropylmalate/(R)-2-methylmalate dehydratase large subunit: leuC (FBQ74_13335); 3-isopropylmalate/(R)-2-methylmalate dehydratase small subunit: leuD (FBQ74_13340).
Step 3: 2-Methylmaleate => D-erythro-3-Methylmalate. 2-Methylmaleate + H2O <=> D-erythro-3-Methylmalate (R03898, EC 4.2.1.35). Catalysed by 3-isopropylmalate/(R)-2-methylmalate dehydratase large subunit: leuC; 3-isopropylmalate/(R)-2-methylmalate dehydratase small subunit: leuD.
Step 4: D-erythro-3-Methylmalate => 2-Oxobutanoate. 2-Oxobutanoate + CO2 + NADH + H+ <=> D-erythro-3-Methylmalate + NAD+ (R00994, EC 1.1.1.85). Catalysed by 3-isopropylmalate dehydrogenase: leuB (FBQ74_13330).

Further reactions
* L-Threonine => 2-Oxobutanoate. L-Threonine <=> 2-Oxobutanoate + Ammonia (R00996, EC 4.3.1.19). Catalysed by threonine dehydratase: FBQ74_02830, ilvA (FBQ74_16875).
* L-Methionine => S-Adenosyl-L-methionine. Orthophosphate + Diphosphate + S-Adenosyl-L-methionine <=> ATP + L-Methionine + H2O (R00177, EC 2.5.1.6). Catalysed by S-adenosylmethionine synthetase: metK (FBQ74_13790).
* S-Adenosyl-L-homocysteine => S-Ribosyl-L-homocysteine. S-Adenosyl-L-homocysteine + H2O <=> S-Ribosyl-L-homocysteine + Adenine (R00194, EC 3.2.2.9). Catalysed by adenosylhomocysteine nucleosidase: FBQ74_04050.
* D-Fructose 6-phosphate <=> D-Fructose 1,6-bisphosphate. ATP + D-Fructose 6-phosphate <=> ADP + D-Fructose 1,6-bisphosphate (R00756, EC 2.7.1.11). Catalysed by 6-phosphofructokinase 1: FBQ74_08560.
* D-Fructose 1,6-bisphosphate <=> D-Glyceraldehyde 3-phosphate. D-Fructose 1,6-bisphosphate <=> Glycerone phosphate + D-Glyceraldehyde 3-phosphate (R01068, EC 4.1.2.13). Catalysed by fructose-bisphosphate aldolase, class I: FBQ74_13770.
* L-Arogenate => L-Phenylalanine. L-Arogenate <=> L-Phenylalanine + H2O + CO2 (R00691, EC 4.2.1.51). Catalysed by chorismate mutase / prephenate dehydratase: pheA.
* D-Ribose 5-phosphate => 5-Phospho-alpha-D-ribose 1-diphosphate. ATP + D-Ribose 5-phosphate <=> AMP + 5-Phospho-alpha-D-ribose 1-diphosphate (R01049, EC 2.7.6.1). Catalysed by ribose-phosphate pyrophosphokinase: FBQ74_10715.
* 3-Methyl-2-oxobutanoic acid => alpha-Isopropylmalate. alpha-Isopropylmalate + CoA <=> Acetyl-CoA + 3-Methyl-2-oxobutanoic acid + H2O (R01213, EC 2.3.3.13). Catalysed by 2-isopropylmalate synthase: leuA (FBQ74_13325).
* alpha-Isopropylmalate => (2R,3S)-3-Isopropylmalate. (2R,3S)-3-Isopropylmalate <=> alpha-Isopropylmalate (R10170, EC 4.2.1.33). Catalysed by 3-isopropylmalate/(R)-2-methylmalate dehydratase large subunit: leuC; 3-isopropylmalate/(R)-2-methylmalate dehydratase small subunit: leuD.
* (2R,3S)-3-Isopropylmalate => 4-Methyl-2-oxopentanoate. (2R,3S)-3-Isopropylmalate + NAD+ <=> 4-Methyl-2-oxopentanoate + CO2 + NADH + H+ (R10052, EC 1.1.1.85). Catalysed by 3-isopropylmalate dehydrogenase: leuB.
* L-Aspartate <=> Oxaloacetate. L-Aspartate + 2-Oxoglutarate <=> Oxaloacetate + L-Glutamate (R00355, EC 2.6.1.1). Catalysed by aspartate aminotransferase: FBQ74_09270.
* L-Glutamate => L-Glutamine. ATP + L-Glutamate + Ammonia <=> ADP + Orthophosphate + L-Glutamine (R00253, EC 6.3.1.2). Catalysed by glutamine synthetase: FBQ74_03930.
* L-Glutamine => L-Glutamate. 2 L-Glutamate + NADP+ <=> L-Glutamine + 2-Oxoglutarate + NADPH + H+ (R00114, EC 1.4.1.13). Catalysed by glutamate synthase (NADPH) large chain: gltB (FBQ74_04070); glutamate synthase (NADPH) small chain: FBQ74_04065.
* Glycine <=> L-Serine. 5,10-Methylenetetrahydrofolate + Glycine + H2O <=> Tetrahydrofolate + L-Serine (R00945, EC 2.1.2.1). Catalysed by glycine hydroxymethyltransferase: FBQ74_05855.
* L-Serine => Pyruvate. L-Serine <=> Pyruvate + Ammonia (R00220, EC 4.3.1.17, 4.3.1.19). Catalysed by L-serine dehydratase: FBQ74_08405; threonine dehydratase: FBQ74_02830, ilvA.
* 2-Oxoglutarate <=> L-Glutamate. L-Alanine + 2-Oxoglutarate <=> Pyruvate + L-Glutamate (R00258, EC 2.6.1.2). Catalysed by alanine-synthesizing transaminase: FBQ74_09455.
* (S)-1-Pyrroline-5-carboxylate => L-Proline. L-Proline + NAD+ <=> (S)-1-Pyrroline-5-carboxylate + NADH + H+ (R01248, EC 1.5.1.2). Catalysed by pyrroline-5-carboxylate reductase: FBQ74_04275.
* O-Phospho-L-serine => L-Cysteine. O-Phospho-L-serine + Hydrogen sulfide <=> L-Cysteine + Orthophosphate (R07274, EC 2.5.1.47). Catalysed by cysteine synthase: FBQ74_02240, cysK.
* L-Phenylalanine => L-Tyrosine. Tetrahydrobiopterin + L-Phenylalanine + Oxygen <=> Dihydrobiopterin + L-Tyrosine + H2O (R01795, EC 1.14.16.1). Catalysed by phenylalanine-4-hydroxylase: FBQ74_12300.
* L-Histidinol => L-Histidine. L-Histidinol + 2 NAD+ + H2O <=> L-Histidine + 2 NADH + 2 H+ (R01158, EC 1.1.1.23). Catalysed by histidinol dehydrogenase: hisD.
* L-Leucine <=> 4-Methyl-2-oxopentanoate. L-Leucine + 2-Oxoglutarate <=> 4-Methyl-2-oxopentanoate + L-Glutamate (R01090, EC 2.6.1.42). Catalysed by branched-chain amino acid aminotransferase: FBQ74_16885.

The pathway described above: Biosynthesis of amino acids - Salinimonas iocasae
KEGG pathway salk01230
Class: Pathway map

This map presents a modular architecture of the biosynthesis pathways of twenty amino acids, which may be viewed as consisting of the core part and its extensions. The core part is the KEGG module for conversion of three-carbon compounds from glyceraldehyde-3P to pyruvate, together with the pathways around serine and glycine. This KEGG module is the most conserved one in the KEGG MODULE database and is found in almost all the completely sequenced genomes. The extensions are the pathways containing the reaction modules RM001, RM033, RM032, and RM002 for biosynthesis of branched-chain amino acids (left) and basic amino acids (bottom), and the pathways for biosynthesis of histidine and aromatic amino acids (top right). It is interesting to note that the so-called essential amino acids that cannot be synthesized in human and other organisms generally appear in these extensions. Furthermore, the bottom extension of basic amino acids appears to be most divergent containing multiple pathways for lysine biosynthesis and multiple gene sets for arginine biosynthesis.

Modules complete in this genome
* Valine/isoleucine biosynthesis, pyruvate => valine / 2-oxobutanoate => isoleucine (M00019)
* Serine biosynthesis, glycerate-3P => serine (M00020)
* Cysteine biosynthesis, serine => cysteine (M00021)
* Shikimate pathway, phosphoenolpyruvate + erythrose-4P => chorismate (M00022)
* Tryptophan biosynthesis, chorismate => tryptophan (M00023)
* Histidine biosynthesis, PRPP => histidine (M00026)
* Citrate cycle, first carbon oxidation, oxaloacetate => 2-oxoglutarate (M00010)
* Glycolysis, core module involving three-carbon compounds (M00002)
* PRPP biosynthesis, ribose-5P => PRPP (M00005)
* Pentose phosphate pathway, non-oxidative phase, fructose-6P => ribose-5P (M00007)
* Proline biosynthesis, glutamate => proline (M00015)
* Lysine biosynthesis, succinyl-DAP pathway, aspartate => lysine (M00016)
* Threonine biosynthesis, aspartate => homoserine => threonine (M00018)
* Isoleucine biosynthesis, threonine => 2-oxobutanoate => isoleucine (M00570)
* Leucine biosynthesis, 2-oxoisovalerate => 2-oxoisocaproate (M00432)
* Arginine biosynthesis, ornithine => arginine (M00844)
